Biosynthesis of cofactors - Wolbachia endosymbiont of Liriomyza huidobrensis wLhui
KEGG pathway wenl01240
Organism: Wolbachia endosymbiont of Liriomyza huidobrensis wLhui (Prokaryotes > Bacteria > Alphaproteobacteria > Rickettsiales)
The steps and any description are KEGG's general ones. This genome's genes are matched to them by orthology.
Only part of this genome's gene assignments is listed here.
Class: Pathway map

Reactions:
- L-Glutamate => L-Glutamyl-tRNA(Glu). tRNA(Glu) + L-Glutamate + ATP <=> L-Glutamyl-tRNA(Glu) + Diphosphate + AMP (R05578, EC 6.1.1.17). Catalysed by glutamyl-tRNA synthetase: gltX (ACFDSB_00985), gltX (ACFDSB_01970).
- Malonyl-[acp] methyl ester => 3-Ketoglutaryl-[acp] methyl ester. Malonyl-[acp] methyl ester + Malonyl-[acyl-carrier protein] <=> 3-Ketoglutaryl-[acp] methyl ester + CO2 + Acyl-carrier protein (R10115, EC 2.3.1.179). Catalysed by 3-oxoacyl-[acyl-carrier-protein] synthase II: fabF (ACFDSB_04395).
- Glutaryl-[acp] methyl ester => 3-Ketopimeloyl-[acp] methyl ester. Glutaryl-[acp] methyl ester + Malonyl-[acyl-carrier protein] <=> 3-Ketopimeloyl-[acp] methyl ester + CO2 + Acyl-carrier protein (R10119, EC 2.3.1.179). Catalysed by 3-oxoacyl-[acyl-carrier-protein] synthase II: fabF.
- Orotate + 5-Phospho-alpha-D-ribose 1-diphosphate => Orotidine 5'-phosphate. Orotidine 5'-phosphate + Diphosphate <=> Orotate + 5-Phospho-alpha-D-ribose 1-diphosphate (R01870, EC 2.4.2.10). Catalysed by orotate phosphoribosyltransferase: pyrE (ACFDSB_06190).
- L-Glutamate => gamma-L-Glutamyl-L-cysteine. ATP + L-Glutamate + L-Cysteine <=> ADP + Orthophosphate + gamma-L-Glutamyl-L-cysteine (R00894, EC 6.3.2.2). Catalysed by glutamate---cysteine ligase: gshA (ACFDSB_04355).
- Enzyme N6-(dihydrolipoyl)lysine <=> Enzyme N6-(lipoyl)lysine. Enzyme N6-(dihydrolipoyl)lysine + NAD+ <=> Enzyme N6-(lipoyl)lysine + NADH + H+ (R07618, EC 1.8.1.4). Catalysed by dihydrolipoyl dehydrogenase: lpdA (ACFDSB_00405), lpdA (ACFDSB_01840).
- L-Methionine => S-Adenosyl-L-methionine. Orthophosphate + Diphosphate + S-Adenosyl-L-methionine <=> ATP + L-Methionine + H2O (R00177, EC 2.5.1.6). Catalysed by S-adenosylmethionine synthetase: metK (ACFDSB_05735).
